A KEGG organism pathway
Organism: Enterobacteriaceae bacterium ENNIH2 (Prokaryotes > Bacteria > Enterobacteria > unclassified Enterobacteriaceae)
Projected from a reference pathway through KEGG orthologs, so not all of it need apply to this organism.
Only part of this genome's gene assignments is listed here.

[Genes]
- C2U52_12965: pilus assembly protein [K02454; EC 7.4.2.8]
- C2U52_05685: prepilin peptidase [K02464; EC 3.4.23.43, 2.1.1.-]
- C2U52_12985: prepilin peptidase [K02464; EC 3.4.23.43, 2.1.1.-]
- C2U52_02880: preprotein translocase subunit SecA [K03070; EC 7.4.2.8]
- secD (C2U52_30850): preprotein translocase subunit SecD [K03072]
- C2U52_15075: signal recognition particle protein [K03106; EC 3.6.5.4]
- C2U52_09915: signal recognition particle-docking protein FtsY [K03110]
- tatC (C2U52_06930): sec-independent protein translocase protein TatC [K03118]
- C2U52_29230: conjugal transfer protein TraG [K03205; EC 7.4.2.8]
- clpV (C2U52_02275): type VI secretion system protein VasG [K11907]
- clpV (C2U52_25630): type VI secretion system protein VasG [K11907]
- C2U52_12340: outer membrane channel protein TolC [K12340]

Name of this pathway: Bacterial secretion system - Enterobacteriaceae bacterium ENNIH2
KEGG pathway ebc03070
Class: Environmental Information Processing > Membrane transport
